One subsystem of AGORA2 Klebsiella oxytoca 10 5248, a genome-scale metabolic model of Klebsiella oxytoca 10 5248, version 2.01: 24 reactions and 22 genes.
Reactions are grouped by the subsystem they have in other AGORA2 strains.

1. Carbamoyl-Phosphate Synthase (Glutamine-Hydrolysing), EC 6.3.5.5
   2 ATP + L-glutamine + H2O + Bicarbonate -> 2 ADP + Carbamoyl phosphate + L-glutamate + 2 H+ + phosphate  (cytoplasm)
   Genes: 883123.3.203_1.peg or 883123.3.204_4.peg

2. aspartate carbamoyltransferase, EC 2.1.3.2
   L-aspartate + Carbamoyl phosphate -> N-Carbamoyl-L-aspartate + H+ + phosphate  (cytoplasm)
   Genes: 883123.3.475_5.peg

3. Dihydroorotase, EC 3.5.2.3
   (S)-dihydroorotate + H2O <-> N-Carbamoyl-L-aspartate + H+  (cytoplasm)
   Genes: 883123.3.4363_6.peg or 883123.3.5668_6.peg

4. CTP Synthase (Glutamine), EC 6.3.4.2
   ATP + L-glutamine + H2O + UTP -> ADP + CTP + L-glutamate + 2 H+ + phosphate  (cytoplasm)
   Genes: 883123.3.2218_19.peg or 883123.3.4260_19.peg

5. dihydoorotic acid dehydrogenase (quinone8), EC 1.3.5.2
   (S)-dihydroorotate + Ubiquinone-8 -> Orotate + Ubiquinol-8  (cytoplasm)
   Genes: 883123.3.4516_7.peg

6. Orotidine-5-phosphate pyrophosphate phosphoribosyltransferase, EC 2.4.2.10
   Orotate + 5-Phospho-alpha-D-ribose 1-diphosphate -> Orotidine 5-phosphate + Diphosphate  (cytoplasm)
   Genes: 883123.3.1243_13.peg

7. Orotidine-5-Phosphate Decarboxylase, EC 4.1.1.23
   H+ + Orotidine 5-phosphate -> CO2 + UMP  (cytoplasm)
   Genes: 883123.3.4157_14.peg

8. dihydroorotic acid (menaquinone-8), EC 1.3.5.2
   (S)-dihydroorotate + Menaquinone 8 -> Menaquinol 8 + Orotate  (cytoplasm)
   Genes: 883123.3.4516_7.peg

9. Fumarate dependent DHORD, EC 1.3.98.1
   (S)-dihydroorotate + Fumarate -> Orotate + Succinate  (cytoplasm)
   Genes: 883123.3.5665_8.peg or 883123.3.5666_9.peg

10. Uridine Kinase (ATP:Uridine), EC 2.7.1.213, 2.7.1.48
   ATP + Uridine -> ADP + H+ + UMP  (cytoplasm)
   Genes: HMPREF9692_RS06650

11. cytidine kinase (dCTP:Cytidine), EC 2.7.1.48
   Cytidine + dCTP -> CMP + dCDP + H+  (cytoplasm)
   Genes: HMPREF9692_RS06650

12. cytidine kinase (dUTP:Cytidine), EC 2.7.1.48
   Cytidine + dUTP -> CMP + dUDP + H+  (cytoplasm)
   Genes: HMPREF9692_RS06650

13. cytidine kinase (dATP:Cytidine), EC 2.7.1.48
   Cytidine + dATP -> CMP + dADP + H+  (cytoplasm)
   Genes: HMPREF9692_RS06650

14. cytidine kinase (dGTP:Cytidine), EC 2.7.1.48
   Cytidine + dGTP -> CMP + dGDP + H+  (cytoplasm)
   Genes: HMPREF9692_RS06650

15. cytidine kinase (dTTP:Cytidine), EC 2.7.1.48
   Cytidine + dTTP -> CMP + dTDP + H+  (cytoplasm)
   Genes: HMPREF9692_RS06650

16. uridine kinase (GTP:Uridine), EC 2.7.1.48
   GTP + Uridine -> GDP + H+ + UMP  (cytoplasm)
   Genes: HMPREF9692_RS06650

17. uridine kinase (ITP:Uridine), EC 2.7.1.48
   ITP(3-) + Uridine -> H+ + IDP(3-) + UMP  (cytoplasm)
   Genes: HMPREF9692_RS06650

18. uridine kinase (UTP:Uridine), EC 2.7.1.48
   Uridine + UTP -> H+ + UDP + UMP  (cytoplasm)
   Genes: HMPREF9692_RS06650

19. uridine kinase (dCTP:Uridine), EC 2.7.1.48
   dCTP + Uridine -> dCDP + H+ + UMP  (cytoplasm)
   Genes: HMPREF9692_RS06650

20. uridine kinase (dUTP:Uridine), EC 2.7.1.48
   dUTP + Uridine -> dUDP + H+ + UMP  (cytoplasm)
   Genes: HMPREF9692_RS06650

21. uridine kinase (dATP:Uridine), EC 2.7.1.48
   dATP + Uridine -> dADP + H+ + UMP  (cytoplasm)
   Genes: HMPREF9692_RS06650

22. uridine kinase (dGTP:Uridine), EC 2.7.1.48
   dGTP + Uridine -> dGDP + H+ + UMP  (cytoplasm)
   Genes: HMPREF9692_RS06650

23. uridine kinase (dTTP:Uridine), EC 2.7.1.48
   dTTP + Uridine -> dTDP + H+ + UMP  (cytoplasm)
   Genes: HMPREF9692_RS06650

24. yUMP synthetase, EC 4.2.1.70
   alpha-D-Ribose 5-phosphate + uracil <-> H2O + Pseudouridine 5-phosphate  (cytoplasm)
   Genes: (HMPREF9692_RS05405 and HMPREF9692_RS00540) or (HMPREF9692_RS04060 and HMPREF9692_RS12565 and (HMPREF9692_RS08030 or HMPREF9692_RS20085) and HMPREF9692_RS06015 and HMPREF9692_RS13430 and HMPREF9692_RS13090)

Genes: 883123.3.475_5.peg, 883123.3.203_1.peg, 883123.3.204_4.peg, 883123.3.2218_19.peg, 883123.3.4260_19.peg, 883123.3.4516_7.peg, 883123.3.5665_8.peg, 883123.3.5666_9.peg, 883123.3.4363_6.peg, 883123.3.5668_6.peg, 883123.3.4157_14.peg, 883123.3.1243_13.peg, HMPREF9692_RS06650, HMPREF9692_RS05405, HMPREF9692_RS00540, HMPREF9692_RS04060, HMPREF9692_RS12565, HMPREF9692_RS08030, HMPREF9692_RS20085, HMPREF9692_RS06015, HMPREF9692_RS13430, HMPREF9692_RS13090

Subsystem: Pyrimidine synthesis